Glycerolipid metabolism - Acinetobacter sp. AS23
KEGG pathway aasz00561
Organism: Acinetobacter sp. AS23 (Prokaryotes > Bacteria > other Gammaproteobacteria > Acinetobacter)
Derived from the reference map by orthology, which does not show that the pathway is active here.
Only part of this genome's gene assignments is listed here.
Class: Metabolism > Lipid metabolism

Reactions:
  sn-Glycerol 3-phosphate => 1-Acyl-sn-glycerol 3-phosphate. sn-Glycerol 3-phosphate + Acyl-CoA <=> 1-Acyl-sn-glycerol 3-phosphate + CoA (R00851, EC 2.3.1.15). Catalysed by glycerol-3-phosphate O-acyltransferase: plsB (K6I41_02070).
  Glycerol => sn-Glycerol 3-phosphate. ATP + Glycerol <=> ADP + sn-Glycerol 3-phosphate (R00847, EC 2.7.1.30). Catalysed by glycerol kinase: glpK (K6I41_04085).
  D-Glycerate => 2-Phospho-D-glycerate. D-Glycerate + ATP <=> 2-Phospho-D-glycerate + ADP (R08572, EC 2.7.1.165). Catalysed by glycerate 2-kinase: K6I41_04250.
